Opt83333_1.gapfilled (migp11/consistency-analysis): Glycerolipid and Glycerophospholipid Metabolism in Bacteria
Organism: an organism or community that the file does not name
126 reactions and 21 genes.

- 1,2-Diisoheptadecanoyl-sn-glycerol + ATP <-> 1,2-diisoheptadecanoyl-sn-glycerol 3-phosphate + ADP in the cytosol. isoheptadecanoyl-Diacylglycerol kinase (EC 2.7.1.107), encoded by peg.3952.
- 1,2-diisoheptadecanoyl-sn-glycerol 3-phosphate + CTP -> CDP-1,2-diisoheptadecanoylglycerol + PPi in the cytosol. isoheptadecanoyl-phosphatidate cytidylyltransferase (EC 2.7.7.41), encoded by peg.175.
- L-Glycerol 1-phosphate + CDP-1,2-diisoheptadecanoylglycerol -> CMP + Diisoheptadecanoylphosphatidylglycerophosphate in the cytosol. isoheptadecanoyl-CDPdiacylglycerol:sn-glycerol-3-phosphate 3-phosphatidyltransferase (EC 2.7.8.5), encoded by peg.1892.
- H2O + Diisoheptadecanoylphosphatidylglycerophosphate -> Phosphate + H+ + Diisoheptadecanoylphosphatidylglycerol in the cytosol. isoheptadecanoyl-Phosphatidylglycerophosphate phosphohydrolase (EC 3.1.3.27), encoded by peg.415.
- 2 Diisoheptadecanoylphosphatidylglycerol -> Glycerol + Isoheptadecanoylcardiolipin (B. subtilis) in the cytosol. isoheptadecanoyl-cardiolipin synthase, encoded by (peg.1236) or (peg.775).
- NAD + Glycerol <-> H+ + D-Glyceraldehyde + NADH in the cytosol. Glycerol:NAD+ oxidoreductase (EC 1.1.1.-, 1.1.1.1, 1.1.1.21), encoded by (peg.1228) or (peg.1465) or (peg.3195) or (peg.322) or (peg.3523) or (peg.4179).
- CDP-1,2-diisoheptadecanoylglycerol + DL-Serine_C3H7NO3 -> H+ + CMP + Diisoheptadecanoylphosphatidylserine in the cytosol. isoheptadecanoyl-CDPdiacylglycerol-serine O-phosphatidyltransferase (EC 2.7.8.8), encoded by peg.2556.
- Diisoheptadecanoylphosphatidylserine + 2 H+ -> Diisoheptadecanoylphosphatidylethanolamine + CO2 in the cytosol. isoheptadecanoyl-phosphatidylserine decarboxylase (EC 4.1.1.65), encoded by peg.4073.
- 1,2-Dianteisoheptadecanoyl-sn-glycerol + ATP <-> 1,2-dianteisoheptadecanoyl-sn-glycerol 3-phosphate + ADP in the cytosol. anteisoheptadecanoyl-Diacylglycerol kinase (EC 2.7.1.107), encoded by peg.3952.
- 1,2-dianteisoheptadecanoyl-sn-glycerol 3-phosphate + CTP -> PPi + CDP-1,2-dianteisoheptadecanoylglycerol in the cytosol. anteisoheptadecanoyl-phosphatidate cytidylyltransferase (EC 2.7.7.41), encoded by peg.175.
- L-Glycerol 1-phosphate + CDP-1,2-dianteisoheptadecanoylglycerol -> CMP + Dianteisoheptadecanoylphosphatidylglycerophosphate in the cytosol. anteisoheptadecanoyl-CDPdiacylglycerol:sn-glycerol-3-phosphate 3-phosphatidyltransferase (EC 2.7.8.5), encoded by peg.1892.
- Dianteisoheptadecanoylphosphatidylglycerophosphate + H2O -> Dianteisoheptadecanoylphosphatidylglycerol + Phosphate + H+ in the cytosol. anteisoheptadecanoyl-Phosphatidylglycerophosphate phosphohydrolase (EC 3.1.3.27), encoded by peg.415.
- 2 Dianteisoheptadecanoylphosphatidylglycerol -> Anteisoheptadecanoylcardiolipin (B. subtilis) + Glycerol in the cytosol. anteisoheptadecanoyl-cardiolipin synthase, encoded by (peg.1236) or (peg.775).
- CDP-1,2-dianteisoheptadecanoylglycerol + DL-Serine_C3H7NO3 -> CMP + Dianteisoheptadecanoylphosphatidylserine + H+ in the cytosol. anteisoheptadecanoyl-CDPdiacylglycerol-serine O-phosphatidyltransferase (EC 2.7.8.8), encoded by peg.2556.
- 2 H+ + Dianteisoheptadecanoylphosphatidylserine -> CO2 + Dianteisoheptadecanoylphosphatidylethanolamine in the cytosol. anteisoheptadecanoyl-phosphatidylserine decarboxylase (EC 4.1.1.65), encoded by peg.4073.
- 1,2-Diacyl-sn-glycerol dioctadec-11-enoyl + ATP -> 1,2-dioctadec-11-enoyl-sn-glycerol 3-phosphate + ADP in the cytosol. diacylglycerol kinase (n-C18:1) (EC 2.7.1.107), encoded by peg.3952.
- CTP + 1,2-dioctadec-11-enoyl-sn-glycerol 3-phosphate -> CDP-1,2-dioctadec-11-enoylglycerol + PPi in the cytosol. CDP-diacylglycerol synthetase (n-C18:1) (EC 2.7.7.41), encoded by peg.175.
- CDP-1,2-dioctadec-11-enoylglycerol + L-Glycerol 1-phosphate -> Phosphatidylglycerophosphate dioctadec-11-enoyl + CMP in the cytosol. Phosphatidylglycerol synthase (n-C18:1) (EC 2.7.8.5), encoded by peg.1892.
- Phosphatidylglycerophosphate dioctadec-11-enoyl + H2O -> H+ + Phosphate + Phosphatidylglycerol dioctadec-11-enoyl in the cytosol. phosphatidylglycerol phosphate phosphatase (n-C18:1) (EC 3.1.3.27), encoded by peg.415.
- CDP-1,2-dioctadec-11-enoylglycerol + H2O -> 1,2-dioctadec-11-enoyl-sn-glycerol 3-phosphate + CMP in the cytosol. CDP-Diacylglycerol pyrophostatase (n-C18:1) (EC 3.6.1.26), encoded by peg.3837.
- CDP-1,2-dioctadec-11-enoylglycerol + DL-Serine_C3H7NO3 -> H+ + phosphatidylserine dioctadec-11-enoyl + CMP in the cytosol. Phosphatidylserine syntase (n-C18:1) (EC 2.7.8.8), encoded by peg.2556.
- 2 H+ + phosphatidylserine dioctadec-11-enoyl -> CO2 + phosphatidylethanolamine dioctadec-11-enoyl in the cytosol. Phosphatidylserine decarboxylase (n-C18:1) (EC 4.1.1.65), encoded by peg.4073.
- 1,2-Diacyl-sn-glycerol ditetradec-7-enoyl + ATP -> ADP + 1,2-ditetradec-7-enoyl-sn-glycerol 3-phosphate in the cytosol. diacylglycerol kinase (n-C14:1) (EC 2.7.1.107), encoded by peg.3952.
- CTP + 1,2-ditetradec-7-enoyl-sn-glycerol 3-phosphate -> CDP-1,2-ditetradec-7-enoylglycerol + PPi in the cytosol. CDP-diacylglycerol synthetase (n-C14:1) (EC 2.7.7.41), encoded by peg.175.
- L-Glycerol 1-phosphate + CDP-1,2-ditetradec-7-enoylglycerol -> Phosphatidylglycerophosphate ditetradec-7-enoyl + CMP in the cytosol. Phosphatidylglycerol synthase (n-C14:1) (EC 2.7.8.5), encoded by peg.1892.
- Phosphatidylglycerophosphate ditetradec-7-enoyl + H2O -> H+ + Phosphatidylglycerol ditetradec-7-enoyl + Phosphate in the cytosol. phosphatidylglycerol phosphate phosphatase (n-C14:1) (EC 3.1.3.27), encoded by peg.415.
- CDP-1,2-ditetradec-7-enoylglycerol + H2O -> CMP + 1,2-ditetradec-7-enoyl-sn-glycerol 3-phosphate in the cytosol. CDP-Diacylglycerol pyrophostatase (n-C14:1) (EC 3.6.1.26), encoded by peg.3837.
- DL-Serine_C3H7NO3 + CDP-1,2-ditetradec-7-enoylglycerol -> H+ + phosphatidylserine ditetradec-7-enoyl + CMP in the cytosol. Phosphatidylserine syntase (n-C14:1) (EC 2.7.8.8), encoded by peg.2556.
- 2 H+ + phosphatidylserine ditetradec-7-enoyl -> phosphatidylethanolamine ditetradec-7-enoyl + CO2 in the cytosol. Phosphatidylserine decarboxylase (n-C14:1) (EC 4.1.1.65), encoded by peg.4073.
- Glycerate + ATP <-> ADP + DL-Glycerate 3-phosphate in the cytosol. ATP:(R)-glycerate 3-phosphotransferase (EC 2.7.1.31), encoded by (peg.3069) or (peg.510).
- ATP + 1,2-Diacyl-sn-glycerol dioctadecanoyl <-> ADP + 1,2-dioctadecanoyl-sn-glycerol 3-phosphate in the cytosol. diacylglycerol kinase (n-C18:0) (EC 2.7.1.107), encoded by peg.3952.
- CTP + 1,2-dioctadecanoyl-sn-glycerol 3-phosphate -> CDP-1,2-dioctadecanoylglycerol + PPi in the cytosol. CDP-diacylglycerol synthetase (n-C18:0) (EC 2.7.7.41), encoded by peg.175.
- L-Glycerol 1-phosphate + CDP-1,2-dioctadecanoylglycerol -> Phosphatidylglycerophosphate dioctadecanoyl + CMP in the cytosol. Phosphatidylglycerol synthase (n-C18:0) (EC 2.7.8.5), encoded by peg.1892.
- H2O + Phosphatidylglycerophosphate dioctadecanoyl -> Phosphate + Phosphatidylglycerol dioctadecanoyl + H+ in the cytosol. phosphatidylglycerol phosphate phosphatase (n-C18:0) (EC 3.1.3.27), encoded by peg.415.
- 2 Phosphatidylglycerol dioctadecanoyl -> Stearoylcardiolipin (B. subtilis) + Glycerol in the cytosol. stearoyl-cardiolipin synthase, encoded by (peg.1236) or (peg.775).
- CDP-1,2-dioctadecanoylglycerol + DL-Serine_C3H7NO3 -> CMP + phosphatidylserine dioctadecanoyl + H+ in the cytosol. Phosphatidylserine syntase (n-C18:0) (EC 2.7.8.8), encoded by peg.2556.
- 2 H+ + phosphatidylserine dioctadecanoyl -> phosphatidylethanolamine dioctadecanoyl + CO2 in the cytosol. Phosphatidylserine decarboxylase (n-C18:0) (EC 4.1.1.65), encoded by peg.4073.
- H2O + CDP-1,2-dioctadecanoylglycerol -> CMP + 1,2-dioctadecanoyl-sn-glycerol 3-phosphate in the cytosol. CDP-Diacylglycerol pyrophostatase (n-C18:0) (EC 3.6.1.26), encoded by peg.3837.
- 1,2-Diacyl-sn-glycerol dihexadec-9-enoyl + ATP -> 1,2-dihexadec-9-enoyl-sn-glycerol 3-phosphate + ADP in the cytosol. diacylglycerol kinase (n-C16:1) (EC 2.7.1.107), encoded by peg.3952.
- CTP + 1,2-dihexadec-9-enoyl-sn-glycerol 3-phosphate -> CDP-1,2-dihexadec-9-enoylglycerol + PPi in the cytosol. CDP-diacylglycerol synthetase (n-C16:1) (EC 2.7.7.41), encoded by peg.175.
- CDP-1,2-dihexadec-9-enoylglycerol + DL-Serine_C3H7NO3 -> CMP + phosphatidylserine dihexadec-9-enoyl + H+ in the cytosol. Phosphatidylserine syntase (n-C16:1) (EC 2.7.8.8), encoded by peg.2556.
- 2 H+ + phosphatidylserine dihexadec-9-enoyl -> CO2 + phosphatidylethanolamine dihexadec-9enoyl in the cytosol. Phosphatidylserine decarboxylase (n-C16:1) (EC 4.1.1.65), encoded by peg.4073.
- L-Glycerol 1-phosphate + CDP-1,2-dihexadec-9-enoylglycerol -> CMP + Phosphatidylglycerophosphate dihexadec-9-enoyl in the cytosol. Phosphatidylglycerol synthase (n-C16:1) (EC 2.7.8.5), encoded by peg.1892.
- Phosphatidylglycerophosphate dihexadec-9-enoyl + H2O -> Phosphatidylglycerol dihexadec-9-enoyl + Phosphate + H+ in the cytosol. phosphatidylglycerol phosphate phosphatase (n-C16:1) (EC 3.1.3.27), encoded by peg.415.
- H2O + CDP-1,2-dihexadec-9-enoylglycerol -> 1,2-dihexadec-9-enoyl-sn-glycerol 3-phosphate + CMP in the cytosol. CDP-Diacylglycerol pyrophostatase (n-C16:1) (EC 3.6.1.26), encoded by peg.3837.
- ATP + 1,2-Diacyl-sn-glycerol didodecanoyl -> ADP + 1,2-didodecanoyl-sn-glycerol 3-phosphate in the cytosol. diacylglycerol kinase (n-C12:0) (EC 2.7.1.107), encoded by peg.3952.
- 1,2-didodecanoyl-sn-glycerol 3-phosphate + CTP -> PPi + CDP-1,2-didodecanoylglycerol in the cytosol. CDP-diacylglycerol synthetase (n-C12:0) (EC 2.7.7.41), encoded by peg.175.
- CDP-1,2-didodecanoylglycerol + H2O -> 1,2-didodecanoyl-sn-glycerol 3-phosphate + CMP in the cytosol. CDP-Diacylglycerol pyrophostatase (n-C12:0) (EC 3.6.1.26), encoded by peg.3837.
- CDP-1,2-didodecanoylglycerol + DL-Serine_C3H7NO3 -> H+ + CMP + phosphatidylserine didodecanoyl in the cytosol. Phosphatidylserine syntase (n-C12:0) (EC 2.7.8.8), encoded by peg.2556.
- 2 H+ + phosphatidylserine didodecanoyl -> CO2 + phosphatidylethanolamine didodecanoyl in the cytosol. Phosphatidylserine decarboxylase (n-C12:0) (EC 4.1.1.65), encoded by peg.4073.
- L-Glycerol 1-phosphate + CDP-1,2-didodecanoylglycerol -> CMP + Phosphatidylglycerophosphate didodecanoyl in the cytosol. Phosphatidylglycerol synthase (n-C12:0) (EC 2.7.8.5), encoded by peg.1892.
- Phosphatidylglycerophosphate didodecanoyl + H2O -> Phosphatidylglycerol didodecanoyl + Phosphate + H+ in the cytosol. phosphatidylglycerol phosphate phosphatase (n-C14:0) (EC 3.1.3.27), encoded by peg.415.
- 1,2-diisohexadecanoyl-sn-glycerol 3-phosphate + ADP -> ATP + 1,2-Diisohexadecanoyl-sn-glycerol in the cytosol. isohexadecanoyl-Diacylglycerol kinase (EC 2.7.1.107), encoded by peg.3952.
- ADP + 1,2-diisotetradecanoyl-sn-glycerol 3-phosphate -> ATP + 1,2-Diisotetradecanoyl-sn-glycerol in the cytosol. isotetradecanoyl-Diacylglycerol kinase (EC 2.7.1.107), encoded by peg.3952.
- 1,2-diisopentadecanoyl-sn-glycerol 3-phosphate + ADP -> 1,2-Diisopentadecanoyl-sn-glycerol + ATP in the cytosol. isopentadecanoyl-Diacylglycerol kinase (EC 2.7.1.107), encoded by peg.3952.
- 1,2-dianteisopentadecanoyl-sn-glycerol 3-phosphate + ADP -> 1,2-Dianteisopentadecanoyl-sn-glycerol + ATP in the cytosol. anteisopentadecanoyl-Diacylglycerol kinase (EC 2.7.1.107), encoded by peg.3952.
- 1-tetradecanoyl-sn-glycerol 3-phosphate + Myristoyl-ACP -> 1,2-ditetradecanoyl-sn-glycerol 3-phosphate + ACP in the cytosol. 1-tetradecanoyl-sn-glycerol 3-phosphate O-acyltransferase (n-C14:0) (EC 2.3.1.51), encoded by peg.2965.
- ACP + 1-dodecanoyl-sn-glycerol 3-phosphate -> L-Glycerol 1-phosphate + Dodecanoyl-ACP in the cytosol. glycerol-3-phosphate acyltransferase (C12:0) (EC 2.3.1.15), encoded by (peg.1075 and peg.3951) or (peg.3007 and peg.3951).
- L-Glycerol 1-phosphate + CDP-1,2-dihexadecanoylglycerol -> Phosphatidylglycerophosphate dihexadecanoyl + CMP in the cytosol. Phosphatidylglycerol synthase (n-C16:0) (EC 2.7.8.5), encoded by peg.1892.
- Phosphatidylglycerophosphate dihexadecanoyl + H2O -> H+ + Phosphatidylglycerol dihexadecanoyl + Phosphate in the cytosol. phosphatidylglycerol phosphate phosphatase (n-C16:0) (EC 3.1.3.27), encoded by peg.415.
- L-Glycerol 1-phosphate + Octadecenoyl-ACP -> ACP + 1-octadec-11-enoyl-sn-glycerol 3-phosphate in the cytosol. glycerol-3-phosphate acyltransferase (C18:1) (EC 2.3.1.15), encoded by (peg.1075 and peg.3951) or (peg.3007 and peg.3951).
- Octadecenoyl-ACP + 1-octadec-11-enoyl-sn-glycerol 3-phosphate -> ACP + 1,2-dioctadec-11-enoyl-sn-glycerol 3-phosphate in the cytosol. 1-octadec-7-enoyl-sn-glycerol 3-phosphate O-acyltransferase (n-C18:1) (EC 2.3.1.51), encoded by peg.2965.
- L-Glycerol 1-phosphate + Hexadecenoyl-ACP -> ACP + 1-hexadec-9-enoyl-sn-glycerol 3-phosphate in the cytosol. glycerol-3-phosphate acyltransferase (C16:1) (EC 2.3.1.15), encoded by (peg.1075 and peg.3951) or (peg.3007 and peg.3951).
- Hexadecenoyl-ACP + 1-hexadec-9-enoyl-sn-glycerol 3-phosphate -> ACP + 1,2-dihexadec-9-enoyl-sn-glycerol 3-phosphate in the cytosol. 1-hexadec-7-enoyl-sn-glycerol 3-phosphate O-acyltransferase (n-C16:1) (EC 2.3.1.51), encoded by peg.2965.
- L-Glycerol 1-phosphate + Octadecanoyl-ACP -> ACP + 1-octadecanoyl-sn-glycerol 3-phosphate in the cytosol. glycerol-3-phosphate acyltransferase (C18:0) (EC 2.3.1.15), encoded by (peg.1075 and peg.3951) or (peg.3007 and peg.3951).
- Octadecanoyl-ACP + 1-octadecanoyl-sn-glycerol 3-phosphate -> ACP + 1,2-dioctadecanoyl-sn-glycerol 3-phosphate in the cytosol. 1-octadecanoyl-sn-glycerol 3-phosphate O-acyltransferase (n-C18:0) (EC 2.3.1.51), encoded by peg.2965.
- strcoa + 1-octadecanoyl-sn-glycerol 3-phosphate -> CoA + 1,2-dioctadecanoyl-sn-glycerol 3-phosphate in the cytosol. stearoyl-1-acylglycerol-3-phosphate O-acyltransferase (EC 2.3.1.51), encoded by peg.2965.
- L-Glycerol 1-phosphate + fa1coa -> CoA + 1-isotetradecanoyl-sn-glycerol 3-phosphate in the cytosol. isotetradecanoyl-glycerol-3-phosphate O-acyltransferase (EC 2.3.1.15), encoded by (peg.1075 and peg.3951) or (peg.3007 and peg.3951).
- fa1coa + 1-isotetradecanoyl-sn-glycerol 3-phosphate -> CoA + 1,2-diisotetradecanoyl-sn-glycerol 3-phosphate in the cytosol. isotetradecanoyl-1-acylglycerol-3-phosphate O-acyltransferase (EC 2.3.1.51), encoded by peg.2965.
- 1,2-diisotetradecanoyl-sn-glycerol 3-phosphate + CTP -> CDP-1,2-diisotetradecanoylglycerol + PPi in the cytosol. isotetradecanoyl-phosphatidate cytidylyltransferase (EC 2.7.7.41), encoded by peg.175.
- L-Glycerol 1-phosphate + CDP-1,2-diisotetradecanoylglycerol -> CMP + Diisotetradecanoylphosphatidylglycerophosphate in the cytosol. isotetradecanoyl-CDPdiacylglycerol:sn-glycerol-3-phosphate 3-phosphatidyltransferase (EC 2.7.8.5), encoded by peg.1892.
- Diisotetradecanoylphosphatidylglycerophosphate + H2O -> Phosphate + Diisotetradecanoylphosphatidylglycerol + H+ in the cytosol. isotetradecanoyl-Phosphatidylglycerophosphate phosphohydrolase (EC 3.1.3.27), encoded by peg.415.
- 2 Diisotetradecanoylphosphatidylglycerol -> Glycerol + Isotetradecanoylcardiolipin (B. subtilis) in the cytosol. isotetradecanoyl-cardiolipin synthase, encoded by (peg.1236) or (peg.775).
- CDP-1,2-diisotetradecanoylglycerol + DL-Serine_C3H7NO3 -> Diisotetradecanoylphosphatidylserine + CMP + H+ in the cytosol. isotetradecanoyl-CDPdiacylglycerol-serine O-phosphatidyltransferase (EC 2.7.8.8), encoded by peg.2556.
- 2 H+ + Diisotetradecanoylphosphatidylserine -> CO2 + Diisotetradecanoylphosphatidylethanolamine in the cytosol. isotetradecanoyl-phosphatidylserine decarboxylase (EC 4.1.1.65), encoded by peg.4073.
- L-Glycerol 1-phosphate + fa12coa -> CoA + 1-anteisoheptadecanoyl-sn-glycerol 3-phosphate in the cytosol. anteisoheptadecanoyl-glycerol-3-phosphate O-acyltransferase (EC 2.3.1.15), encoded by (peg.1075 and peg.3951) or (peg.3007 and peg.3951).
- fa12coa + 1-anteisoheptadecanoyl-sn-glycerol 3-phosphate -> CoA + 1,2-dianteisoheptadecanoyl-sn-glycerol 3-phosphate in the cytosol. anteisoheptadecanoyl-1-acylglycerol-3-phosphate O-acyltransferase (EC 2.3.1.51), encoded by peg.2965.
- L-Glycerol 1-phosphate + CDP-1,2-dianteisopentadecanoylglycerol -> CMP + Dianteisopentadecanoylphosphatidylglycerophosphate in the cytosol. anteisopentadecanoyl-CDPdiacylglycerol:sn-glycerol-3-phosphate 3-phosphatidyltransferase (EC 2.7.8.5), encoded by peg.1892.
- H2O + Dianteisopentadecanoylphosphatidylglycerophosphate -> H+ + Phosphate + Dianteisopentadecanoylphosphatidylglycerol in the cytosol. anteisopentadecanoyl-Phosphatidylglycerophosphate phosphohydrolase (EC 3.1.3.27), encoded by peg.415.
- 2 Dianteisopentadecanoylphosphatidylglycerol -> Glycerol + Anteisopentadecanoylcardiolipin (B. subtilis) in the cytosol. anteisopentadecanoyl-cardiolipin synthase, encoded by (peg.1236) or (peg.775).
- L-Glycerol 1-phosphate + CDP-1,2-diisopentadecanoylglycerol -> CMP + Diisopentadecanoylphosphatidylglycerophosphate in the cytosol. isopentadecanoyl-CDPdiacylglycerol:sn-glycerol-3-phosphate 3-phosphatidyltransferase (EC 2.7.8.5), encoded by peg.1892.
- Diisopentadecanoylphosphatidylglycerophosphate + H2O -> H+ + Diisopentadecanoylphosphatidylglycerol + Phosphate in the cytosol. isopentadecanoyl-Phosphatidylglycerophosphate phosphohydrolase (EC 3.1.3.27), encoded by peg.415.
- 2 Diisopentadecanoylphosphatidylglycerol -> Isopentadecanoylcardiolipin (B. subtilis) + Glycerol in the cytosol. isopentadecanoyl-cardiolipin synthase, encoded by (peg.1236) or (peg.775).
- L-Glycerol 1-phosphate + CDP-1,2-diisohexadecanoylglycerol -> CMP + Diisohexadecanoylphosphatidylglycerophosphate in the cytosol. isohexadecanoyl-CDPdiacylglycerol:sn-glycerol-3-phosphate 3-phosphatidyltransferase (EC 2.7.8.5), encoded by peg.1892.
- Diisohexadecanoylphosphatidylglycerophosphate + H2O -> Diisohexadecanoylphosphatidylglycerol + Phosphate + H+ in the cytosol. isohexadecanoyl-Phosphatidylglycerophosphate phosphohydrolase (EC 3.1.3.27), encoded by peg.415.
- 2 Diisohexadecanoylphosphatidylglycerol -> Isohexadecanoylcardiolipin (B. subtilis) + Glycerol in the cytosol. isohexadecanoyl-cardiolipin synthase, encoded by (peg.1236) or (peg.775).
- L-Glycerol 1-phosphate + Palmitoyl-ACP -> ACP + 1-hexadecanoyl-sn-glycerol 3-phosphate in the cytosol. glycerol-3-phosphate acyltransferase (C16:0) (EC 2.3.1.15), encoded by (peg.1075 and peg.3951) or (peg.3007 and peg.3951).
- Palmitoyl-ACP + 1-hexadecanoyl-sn-glycerol 3-phosphate -> 1,2-dihexadecanoyl-sn-glycerol 3-phosphate + ACP in the cytosol. 1-hexadecanoyl-sn-glycerol 3-phosphate O-acyltransferase (n-C16:0) (EC 2.3.1.51), encoded by peg.2965.
- 1,2-dihexadecanoyl-sn-glycerol 3-phosphate + CTP -> PPi + CDP-1,2-dihexadecanoylglycerol in the cytosol. CDP-diacylglycerol synthetase (n-C16:0) (EC 2.7.7.41), encoded by peg.175.
- CDP-1,2-dihexadecanoylglycerol + DL-Serine_C3H7NO3 -> CMP + phosphatidylserine dihexadecanoyl + H+ in the cytosol. Phosphatidylserine syntase (n-C16:0) (EC 2.7.8.8), encoded by peg.2556.
- 2 H+ + phosphatidylserine dihexadecanoyl -> phosphatidylethanolamine dihexadecanoyl + CO2 in the cytosol. Phosphatidylserine decarboxylase (n-C16:0) (EC 4.1.1.65), encoded by peg.4073.
- CDP-1,2-dihexadecanoylglycerol + H2O -> 1,2-dihexadecanoyl-sn-glycerol 3-phosphate + CMP in the cytosol. CDP-Diacylglycerol pyrophostatase (n-C16:0) (EC 3.6.1.26), encoded by peg.3837.
- 1,2-dihexadecanoyl-sn-glycerol 3-phosphate + ADP -> 1,2-Diacyl-sn-glycerol dihexadecanoyl + ATP in the cytosol. diacylglycerol kinase (n-C16:0) (EC 2.7.1.107), encoded by peg.3952.
- 1-hexadecanoyl-sn-glycerol 3-phosphate + Palmitoyl-CoA -> CoA + 1,2-dihexadecanoyl-sn-glycerol 3-phosphate in the cytosol. palmitoyl-1-acylglycerol-3-phosphate O-acyltransferase (EC 2.3.1.51), encoded by peg.2965.
- L-Glycerol 1-phosphate + Myristoyl-ACP -> 1-tetradecanoyl-sn-glycerol 3-phosphate + ACP in the cytosol. glycerol-3-phosphate acyltransferase (C14:0) (EC 2.3.1.15), encoded by (peg.1075 and peg.3951) or (peg.3007 and peg.3951).
- 1-tetradecanoyl-sn-glycerol 3-phosphate + Myristoyl-CoA -> 1,2-ditetradecanoyl-sn-glycerol 3-phosphate + CoA in the cytosol. myristoyl-1-acylglycerol-3-phosphate O-acyltransferase (EC 2.3.1.51), encoded by peg.2965.
- CTP + 1,2-ditetradecanoyl-sn-glycerol 3-phosphate -> CDP-1,2-ditetradecanoylglycerol + PPi in the cytosol. CDP-diacylglycerol synthetase (n-C14:0) (EC 2.7.7.41), encoded by peg.175.
- CDP-1,2-ditetradecanoylglycerol + DL-Serine_C3H7NO3 -> CMP + H+ + phosphatidylserine ditetradecanoyl in the cytosol. Phosphatidylserine syntase (n-C14:0) (EC 2.7.8.8), encoded by peg.2556.
- 2 H+ + phosphatidylserine ditetradecanoyl -> phosphatidylethanolamine ditetradecanoyl + CO2 in the cytosol. Phosphatidylserine decarboxylase (n-C14:0) (EC 4.1.1.65), encoded by peg.4073.
- CDP-1,2-ditetradecanoylglycerol + H2O -> 1,2-ditetradecanoyl-sn-glycerol 3-phosphate + CMP in the cytosol. CDP-Diacylglycerol pyrophostatase (n-C14:0) (EC 3.6.1.26), encoded by peg.3837.
- 1,2-ditetradecanoyl-sn-glycerol 3-phosphate + ADP -> ATP + 1,2-Diacyl-sn-glycerol ditetradecanoyl in the cytosol. diacylglycerol kinase (n-C14:0) (EC 2.7.1.107), encoded by peg.3952.
- L-Glycerol 1-phosphate + CDP-1,2-ditetradecanoylglycerol -> CMP + Phosphatidylglycerophosphate ditetradecanoyl in the cytosol. Phosphatidylglycerol synthase (n-C14:0) (EC 2.7.8.5), encoded by peg.1892.
- Phosphatidylglycerophosphate ditetradecanoyl + H2O -> Phosphate + H+ + Phosphatidylglycerol ditetradecanoyl in the cytosol. phosphatidylglycerol phosphate phosphatase (n-C14:0) (EC 3.1.3.27), encoded by peg.415.
- L-Glycerol 1-phosphate + fa6coa -> 1-isohexadecanoyl-sn-glycerol 3-phosphate + CoA in the cytosol. isohexadecanoyl-glycerol-3-phosphate O-acyltransferase (EC 2.3.1.15), encoded by (peg.1075 and peg.3951) or (peg.3007 and peg.3951).
- 1-isohexadecanoyl-sn-glycerol 3-phosphate + fa6coa -> 1,2-diisohexadecanoyl-sn-glycerol 3-phosphate + CoA in the cytosol. isohexadecanoyl-1-acylglycerol-3-phosphate O-acyltransferase (EC 2.3.1.51), encoded by peg.2965.
- 1,2-diisohexadecanoyl-sn-glycerol 3-phosphate + CTP -> PPi + CDP-1,2-diisohexadecanoylglycerol in the cytosol. isohexadecanoyl-phosphatidate cytidylyltransferase (EC 2.7.7.41), encoded by peg.175.
- DL-Serine_C3H7NO3 + CDP-1,2-diisohexadecanoylglycerol -> H+ + CMP + Diisohexadecanoylphosphatidylserine in the cytosol. isohexadecanoyl-CDPdiacylglycerol-serine O-phosphatidyltransferase (EC 2.7.8.8), encoded by peg.2556.
- 2 H+ + Diisohexadecanoylphosphatidylserine -> Diisohexadecanoylphosphatidylethanolamine + CO2 in the cytosol. isohexadecanoyl-phosphatidylserine decarboxylase (EC 4.1.1.65), encoded by peg.4073.
- L-Glycerol 1-phosphate + fa11coa -> CoA + 1-isoheptadecanoyl-sn-glycerol 3-phosphate in the cytosol. isoheptadecanoyl-glycerol-3-phosphate O-acyltransferase (EC 2.3.1.15), encoded by (peg.1075 and peg.3951) or (peg.3007 and peg.3951).
- 1-isoheptadecanoyl-sn-glycerol 3-phosphate + fa11coa -> 1,2-diisoheptadecanoyl-sn-glycerol 3-phosphate + CoA in the cytosol. isoheptadecanoyl-1-acylglycerol-3-phosphate O-acyltransferase (EC 2.3.1.51), encoded by peg.2965.
- L-Glycerol 1-phosphate + strcoa -> CoA + 1-octadecanoyl-sn-glycerol 3-phosphate in the cytosol. stearoyl-glycerol-3-phosphate O-acyltransferase (EC 2.3.1.15), encoded by (peg.1075 and peg.3951) or (peg.3007 and peg.3951).
- L-Glycerol 1-phosphate + Myristoyl-CoA -> 1-tetradecanoyl-sn-glycerol 3-phosphate + CoA in the cytosol. myristoyl-glycerol-3-phosphate O-acyltransferase (EC 2.3.1.15), encoded by (peg.1075 and peg.3951) or (peg.3007 and peg.3951).
- L-Glycerol 1-phosphate + Palmitoyl-CoA -> 1-hexadecanoyl-sn-glycerol 3-phosphate + CoA in the cytosol. palmitoyl-glycerol-3-phosphate O-acyltransferase (EC 2.3.1.15), encoded by (peg.1075 and peg.3951) or (peg.3007 and peg.3951).
- L-Glycerol 1-phosphate + fa4coa -> 1-anteisopentadecanoyl-sn-glycerol 3-phosphate + CoA in the cytosol. anteisopentadecanoyl-glycerol-3-phosphate O-acyltransferase (EC 2.3.1.15), encoded by (peg.1075 and peg.3951) or (peg.3007 and peg.3951).
- 1-anteisopentadecanoyl-sn-glycerol 3-phosphate + fa4coa -> CoA + 1,2-dianteisopentadecanoyl-sn-glycerol 3-phosphate in the cytosol. anteisopentadecanoyl-1-acylglycerol-3-phosphate O-acyltransferase (EC 2.3.1.51), encoded by peg.2965.
- 1,2-dianteisopentadecanoyl-sn-glycerol 3-phosphate + CTP -> CDP-1,2-dianteisopentadecanoylglycerol + PPi in the cytosol. anteisopentadecanoyl-phosphatidate cytidylyltransferase (EC 2.7.7.41), encoded by peg.175.
- CDP-1,2-dianteisopentadecanoylglycerol + DL-Serine_C3H7NO3 -> CMP + H+ + Dianteisopentadecanoylphosphatidylserine in the cytosol. anteisopentadecanoyl-CDPdiacylglycerol-serine O-phosphatidyltransferase (EC 2.7.8.8), encoded by peg.2556.
- Dianteisopentadecanoylphosphatidylserine + 2 H+ -> Dianteisopentadecanoylphosphatidylethanolamine + CO2 in the cytosol. anteisopentadecanoyl-phosphatidylserine decarboxylase (EC 4.1.1.65), encoded by peg.4073.
- L-Glycerol 1-phosphate + fa3coa -> CoA + 1-isopentadecanoyl-sn-glycerol 3-phosphate in the cytosol. isopentadecanoyl-glycerol-3-phosphate O-acyltransferase (EC 2.3.1.15), encoded by (peg.1075 and peg.3951) or (peg.3007 and peg.3951).
- fa3coa + 1-isopentadecanoyl-sn-glycerol 3-phosphate -> 1,2-diisopentadecanoyl-sn-glycerol 3-phosphate + CoA in the cytosol. isopentadecanoyl-1-acylglycerol-3-phosphate O-acyltransferase (EC 2.3.1.51), encoded by peg.2965.
- 1,2-diisopentadecanoyl-sn-glycerol 3-phosphate + CTP -> PPi + CDP-1,2-diisopentadecanoylglycerol in the cytosol. isopentadecanoyl-phosphatidate cytidylyltransferase (EC 2.7.7.41), encoded by peg.175.
- CDP-1,2-diisopentadecanoylglycerol + DL-Serine_C3H7NO3 -> H+ + Diisopentadecanoylphosphatidylserine + CMP in the cytosol. isopentadecanoyl-CDPdiacylglycerol-serine O-phosphatidyltransferase (EC 2.7.8.8), encoded by peg.2556.
- 2 H+ + Diisopentadecanoylphosphatidylserine -> Diisopentadecanoylphosphatidylethanolamine + CO2 in the cytosol. isopentadecanoyl-phosphatidylserine decarboxylase (EC 4.1.1.65), encoded by peg.4073.
- Tetradecenoyl-ACP + L-Glycerol 1-phosphate -> 1-tetradec-7-enoyl-sn-glycerol 3-phosphate + ACP in the cytosol. glycerol-3-phosphate acyltransferase (C14:1) (EC 2.3.1.15), encoded by (peg.1075 and peg.3951) or (peg.3007 and peg.3951).
- Tetradecenoyl-ACP + 1-tetradec-7-enoyl-sn-glycerol 3-phosphate -> ACP + 1,2-ditetradec-7-enoyl-sn-glycerol 3-phosphate in the cytosol. 1-tetradec-7-enoyl-sn-glycerol 3-phosphate O-acyltransferase (n-C14:1) (EC 2.3.1.51), encoded by peg.2965.
- Dodecanoyl-ACP + 1-dodecanoyl-sn-glycerol 3-phosphate -> ACP + 1,2-didodecanoyl-sn-glycerol 3-phosphate in the cytosol. 1-tetradecanoyl-sn-glycerol 3-phosphate O-acyltransferase (n-C12:0) (EC 2.3.1.51), encoded by peg.2965.